Biosynthesis of siderophore group nonribosomal peptides - Brucella abortus S19
KEGG pathway bmc01053
Organism: Brucella abortus S19 (Prokaryotes > Bacteria > Alphaproteobacteria > Brucella)
The steps and any description are KEGG's general ones. This genome's genes are matched to them by orthology.
Class: Metabolism > Metabolism of terpenoids and polyketides

Reactions:
- Chorismate <=> Isochorismate (R01717, EC 5.4.4.2). Catalysed by isochorismate synthase: BAbS19_II00140.
- Isochorismate => (2S,3S)-2,3-Dihydro-2,3-dihydroxybenzoate. Isochorismate + H2O <=> (2S,3S)-2,3-Dihydro-2,3-dihydroxybenzoate + Pyruvate (R03037, EC 3.3.2.1). Catalysed by bifunctional isochorismate lyase / aryl carrier protein: BAbS19_II00120.
- (2S,3S)-2,3-Dihydro-2,3-dihydroxybenzoate => 2,3-Dihydroxybenzoate. (2S,3S)-2,3-Dihydro-2,3-dihydroxybenzoate + NAD+ <=> 2,3-Dihydroxybenzoate + NADH + H+ (R01505, EC 1.3.1.28). Catalysed by 2,3-dihydro-2,3-dihydroxybenzoate dehydrogenase: BAbS19_II00110.
- 2,3-Dihydroxybenzoate => Enterochelin. 6 ATP + 3 2,3-Dihydroxybenzoate + 3 L-Serine <=> Enterochelin + 6 AMP + 6 Diphosphate (R07644, EC 6.3.2.14). Catalysed by bifunctional isochorismate lyase / aryl carrier protein: BAbS19_II00120; 2,3-dihydroxybenzoate---[aryl-carrier protein] ligase: BAbS19_II00130; L-serine---[L-seryl-carrier protein] ligase: BAbS19_II00150.

Other genes on the map:
- BAbS19_II00100: Enterobactin synthetase, component
- /: holo-[acyl-carrier protein] synthase [EC:6.3.2.14 2.7.8.7]
